One subsystem of Path2Models BMID000000142101, a genome-scale metabolic model of Chlamydia psittaci 01DC11: 13 reactions and 11 genes.
The model assigns no subsystems; reactions are grouped by the KEGG pathway of their KEGG reaction, so a group may be only a fragment of its pathway. Arrows are two-way because the pipeline did not curate directions.

reaction | equation | compartment | EC | gene rule | PMID
protoheme ferro-lyase (protoporphyrin-forming) | 2 H(+) + heme b <-> Fe(2+) + Protoporphyrin | intracellular | 4.99.1.1 | CPS0A_0158 | -
protoporphyrinogen-IX:oxygen oxidoreductase | 3 hydrogen peroxide + Protoporphyrin <-> protoporphyrinogen(2-) + 3 dioxygen | intracellular | 1.3.3.4 | CPS0A_0949 | -
Coproporphyrinogen:oxygen oxidoreductase(decarboxylating) | 2 H(+) + dioxygen + coproporphyrinogen III(4-) <-> 2 CO(2) + 2 H2O + protoporphyrinogen(2-) | intracellular | 1.3.3.3 | CPS0A_0460 or CPS0A_0948 | -
coproporphyrinogen-III:S-adenosyl-L-methionine oxidoreductase(decarboxylating) | 2 CO(2) + 2 5'-deoxyadenosine + protoporphyrinogen(2-) + 2 L-methionine zwitterion <-> 2 S-adenosyl-L-methionine + coproporphyrinogen III(4-) | intracellular | 1.3.99.22 | CPS0A_0460 or CPS0A_0948 | -
Uroporphyrinogen-III carboxy-lyase | 4 H(+) + uroporphyrinogen III(8-) <-> 4 CO(2) + coproporphyrinogen III(4-) | intracellular | 4.1.1.37 | CPS0A_0947 | -
Uroporphyrinogen I carboxy-lyase | 4 H(+) + uroporphyrinogen I <-> 4 CO(2) + coproporphyrinogen I | intracellular | 4.1.1.37 | CPS0A_0947 | -
protoporphyrinogen IX:menaquinone oxidoreductase | Protoporphyrin + 3 Menaquinol <-> protoporphyrinogen(2-) + 3 Menaquinone | intracellular | 1.3.5.3 | CPS0A_0949 | -
Hydroxymethylbilane hydro-lyase(cyclizing) | H2O + uroporphyrinogen III(8-) <-> preuroporphyrinogen(8-) | intracellular | 4.2.1.75 | CPS0A_0255 | -
porphobilinogen:(4-[2-carboxyethyl]-3-[carboxymethyl]pyrrol-2-yl)methyltransferase (hydrolysing) | H2O + 4 porphobilinogen(1-) <-> 4 NH4(+) + preuroporphyrinogen(8-) | intracellular | 2.5.1.61, 4.2.1.24, 4.3.1.8 | CPS0A_0375 | -
5-aminolevulinate hydro-lyase (adding 5-aminolevulinate and cyclizing; porphobilinogen-forming) | H(+) + 2 H2O + porphobilinogen(1-) <-> 2 5-aminolevulinate | intracellular | 4.2.1.24 | CPS0A_0001 | -
(S)-4-Amino-5-oxopentanoate 4,5-aminomutase | 5-aminolevulinate <-> (S)-4-amino-5-oxopentanoic acid zwitterion | intracellular | 5.4.3.8 | CPS0A_0690 | -
L-glutamate-semialdehyde: NADP+ oxidoreductase(L-glutamyl-tRNA(Glu)-forming) | H(+) + NADPH + L-glutamyl-tRNA(Glu) <-> (S)-4-amino-5-oxopentanoic acid zwitterion + NADP(+) + tRNA(Glu) | intracellular | 1.2.1.70 | CPS0A_0034 | -
L-glutamate:tRNA(Glu) ligase (AMP-forming) | ATP + L-glutamate + tRNA(Glu) <-> diphosphate(3-) + AMP + L-glutamyl-tRNA(Glu) | intracellular | 6.1.1.17, 6.1.1.24 | CPS0A_0212 | -

Genes: CPS0A_0460, CPS0A_0948, CPS0A_0158, CPS0A_0949, CPS0A_0947, CPS0A_0255, CPS0A_0375, CPS0A_0001, CPS0A_0690, CPS0A_0034, CPS0A_0212

Subsystem: Porphyrin and chlorophyll metabolism